Butanoate metabolism in Gardnerella vaginalis JCP8522
Subsystem of 1261071.4 (emmamglass/Gardnerella_Pangenome), a genome-scale metabolic model of Gardnerella vaginalis JCP8522. It holds 4 reactions and 3 genes.
The model file names no subsystems; reactions are grouped by the subsystem or pathway that their identifiers have in BiGG, VMH, KEGG or MetaCyc, so a group may be only a fragment of its pathway.
Identifiers like asx:CDL62_16360 are KEGG genes, often of other species, which seem to stand in for this genome's matching genes.

1. rxn02527, EC 1.1.1.-
   Butanal + NADH + H+ ⇌ n-Butanol + NAD  (cytosol)
   Genes: asx:CDL62_16360

2. ENZRXN-201-RXN, EC 1.1.1.-
   NADPH + H+ + Butanal ⇌ NADP + n-Butanol  (cytosol)
   Genes: asx:CDL62_16360

3. butanal dehydrogenase, EC 1.2.1.10, 1.2.1.57, 1.2.1.87
   NAD + CoA + Butanal ⇌ Butyryl-CoA + NADH + H+  (cytosol)
   Genes: gvh:HMPREF9231_0240

4. 4-Hydroxybutanoate:NAD+ oxidoreductase, EC 1.1.1.61, 1.2.1.16
   4-Oxobutanoate + NADH + H+ ⇌ 4-Hydroxybutanoate + NAD  (cytosol)
   Genes: gvh:HMPREF9231_0570